One subsystem of 1298594.4 (emmamglass/ProbioticsAndWomensHealth), a genome-scale metabolic model of Veillonella denticariosi JCM 15641: 32 reactions and 10 genes.
The model file names no subsystems; reactions are grouped by the subsystem or pathway that their identifiers have in BiGG, VMH, KEGG or MetaCyc, so a group may be only a fragment of its pathway.
Identifiers like vdn:NCTC11831_01555 are KEGG genes, often of other species, which seem to stand in for this genome's matching genes.

- Butyryl-ACP + NAD ⇌ But-2-enoyl-[acyl-carrier protein] + NADH + 2 H+ in the cytosol. 2enoyl-acp reductase (c4:0) (EC 1.3.1.9, 2.3.1.86), encoded by vrm:44547418_00718 or vrm:44547418_00711.
- (R)-3-Hydroxybutanoyl-[acyl-carrier protein] ⇌ H2O + But-2-enoyl-[acyl-carrier protein] in the cytosol. Crotonoyl-[Acyl-Carrier-Protein] Hydratase (EC 4.2.1.58), encoded by vrm:44547418_00556.
- Myristoyl-ACP + NAD ⇌ (2E)-Tetradecenoyl-[acp] + NADH + 2 H+ in the cytosol. C-acyltransferase(decarboxylating, oxoacyl- and enoyl-reducing) (EC 1.3.1.9, 2.3.1.86), encoded by vrm:44547418_00718 or vrm:44547418_00711.
- HMA ⇌ H2O + (2E)-Tetradecenoyl-[acp] in the cytosol. Fatty-Acid Synthase (EC 2.3.1.85, 2.3.1.86, 4.2.1.59), encoded by vrm:44547418_00556.
- NAD + Dodecanoyl-ACP ⇌ (2E)-Dodecenoyl-[acp] + NADH + 2 H+ in the cytosol. Trans Dodec-2-Enoyl-[Acp] Reductase (EC 1.3.1.9, 2.3.1.86), encoded by vrm:44547418_00718 or vrm:44547418_00711.
- D-3-Hydroxydodecanoyl-[acp] ⇌ H2O + (2E)-Dodecenoyl-[acp] in the cytosol. Fatty-Acid Synthase (EC 2.3.1.85, 2.3.1.86, 4.2.1.58), encoded by vrm:44547418_00556.
- hexadecanoyl-acp + NAD ⇌ (2E)-Hexadecenoyl-[acp] + NADH + H+ in the cytosol. 2enoyl-acp reductase (c16:0) (EC 1.3.1.9, 2.3.1.86), encoded by vrm:44547418_00718 or vrm:44547418_00711.
- 2 H+ + R-3-hydroxypalmitoyl-acyl-carrierprotein- ⇌ H2O + (2E)-Hexadecenoyl-[acp] in the cytosol. Fatty-Acid Synthase (EC 2.3.1.85, 2.3.1.86, 4.2.1.61), encoded by vrm:44547418_00556.
- Octanoyl-ACP + NAD ⇌ (2E)-Octenoyl-[acp] + NADH + H+ in the cytosol. Trans Oct-2-Enoyl-[Acp] Reductase (EC 1.3.1.9, 2.3.1.86), encoded by vrm:44547418_00718 or vrm:44547418_00711.
- (R)-3-Hydroxyoctanoyl-[acyl-carrier protein] ⇌ H2O + (2E)-Octenoyl-[acp] in the cytosol. Fatty-Acid Synthase (EC 2.3.1.85, 2.3.1.86, 4.2.1.58), encoded by vrm:44547418_00556.
- Decanoyl-ACP + NAD ⇌ (2E)-Decenoyl-[acp] + NADH + 2 H+ in the cytosol. 2enoyl-acp reductase (c10:0) (EC 1.3.1.9, 2.3.1.86), encoded by vrm:44547418_00718 or vrm:44547418_00711.
- (2E)-Decenoyl-[acp] ⇌ cis-3-Decenoyl-[acyl-carrier protein] in the cytosol. decenoyl-[acyl-carrier-protein] delta2-trans-delta3-cis-isomerase (EC 5.3.3.14), encoded by vdn:NCTC11831_01555.
- (R)-3-Hydroxydecanoyl-[acyl-carrier protein] ⇌ H2O + H+ + (2E)-Decenoyl-[acp] in the cytosol. Fatty-Acid Synthase (EC 2.3.1.85, 2.3.1.86, 4.2.1.58), encoded by vrm:44547418_00556.
- Hexanoyl-ACP + NAD ⇌ (2E)-Hexenoyl-[acp] + NADH + H+ in the cytosol. Trans Hex-2-Enoyl-[Acp]-Reductase (EC 1.3.1.9, 2.3.1.86), encoded by vrm:44547418_00718 or vrm:44547418_00711.
- D-3-Hydroxyhexanoyl-[acp] ⇌ H2O + (2E)-Hexenoyl-[acp] in the cytosol. Fatty-Acid Synthase (EC 2.3.1.85, 2.3.1.86, 4.2.1.58), encoded by vrm:44547418_00556.
- Palmitate + ATP + CoA → Palmitoyl-CoA + PPi + AMP + H+ in the cytosol. Acyl-Coenzyme A Ligase (EC 6.2.1.3), encoded by bgm:CAL15_20670 or vrm:44547418_00673.
- R-3-hydroxypalmitoyl-acyl-carrierprotein- + NADP + 2 H+ ⇌ 3-oxohexadecanoyl-acp + NADPH in the cytosol. (3R)-3-Hydroxypalmitoyl-[acyl-carrier-protein]:NADP+ oxidoreductase (EC 1.1.1.100, 2.3.1.85, 2.3.1.86), encoded by ttn:TTX_0792 or vrm:44547418_00720.
- Myristoyl-ACP + Malonyl-acyl-carrierprotein- ⇌ CO2 + 3-oxohexadecanoyl-acp + ACP in the cytosol. 3-oxoacyl-[acyl-carrier-protein] synthase (EC 2.3.1.179, 2.3.1.180, 2.3.1.41), encoded by vrm:44547418_00723.
- Malonyl-acyl-carrierprotein- + Butyryl-ACP ⇌ CO2 + 3-Oxohexanoyl-[acp] + ACP in the cytosol. 3-oxo-hexanoyl-[acyl-carrier protein] synthase (EC 2.3.1.179, 2.3.1.180, 2.3.1.41), encoded by vrm:44547418_00723.
- D-3-Hydroxyhexanoyl-[acp] + NADP ⇌ 3-Oxohexanoyl-[acp] + NADPH in the cytosol. 3-Hydroxyhexanoyl-[Acyl-Carrier Protein] Reductase (EC 1.1.1.100, 2.3.1.85, 2.3.1.86), encoded by ttn:TTX_0792 or vrm:44547418_00720.
- Octanoyl-ACP + Malonyl-acyl-carrierprotein- ⇌ CO2 + 3-oxodecanoyl-acp + ACP in the cytosol. 3-oxo-decanoyl-[acyl-carrier protein] synthase (EC 2.3.1.179, 2.3.1.180, 2.3.1.41), encoded by vrm:44547418_00723.
- (R)-3-Hydroxydecanoyl-[acyl-carrier protein] + NADP ⇌ 3-oxodecanoyl-acp + NADPH + H+ in the cytosol. (3R)-3-Hydroxydecanoyl-[acyl-carrier-protein]:NADP+ oxidoreductase (EC 1.1.1.100, 2.3.1.85, 2.3.1.86), encoded by ttn:TTX_0792 or vrm:44547418_00720.
- Dodecanoyl-ACP + Malonyl-acyl-carrierprotein- ⇌ CO2 + 3-oxotetradecanoyl-acp + ACP in the cytosol. Beta-Ketoacyl-Acp Synthetase (EC 2.3.1.179, 2.3.1.180, 2.3.1.41), encoded by vrm:44547418_00723.
- NADP + HMA ⇌ 3-oxotetradecanoyl-acp + NADPH in the cytosol. 3-Oxo-Meristoyl-[Acyl-Carrier Protein] Reductase (EC 1.1.1.100, 2.3.1.85, 2.3.1.86), encoded by ttn:TTX_0792 or vrm:44547418_00720.
- H+ + Hexanoyl-ACP + Malonyl-acyl-carrierprotein- ⇌ CO2 + 3-oxooctanoyl-acp + ACP in the cytosol. 3-oxo-octanoyl-[acyl-carrier protein] synthase (EC 2.3.1.179, 2.3.1.180, 2.3.1.41), encoded by vrm:44547418_00723.
- (R)-3-Hydroxyoctanoyl-[acyl-carrier protein] + NADP ⇌ 3-oxooctanoyl-acp + NADPH + H+ in the cytosol. (3R)-3-Hydroxyoctanoyl-[acyl-carrier-protein]:NADP+ oxidoreductase (EC 1.1.1.100, 2.3.1.85, 2.3.1.86), encoded by ttn:TTX_0792 or vrm:44547418_00720.
- Acetyl-ACP + Malonyl-acyl-carrierprotein- ⇌ CO2 + Acetoacetyl-ACP + ACP in the cytosol. Acetoacetyl-[Acyl-Carrier Protein] Synthase (EC 2.3.1.179, 2.3.1.180, 2.3.1.41), encoded by vrm:44547418_00723.
- (R)-3-Hydroxybutanoyl-[acyl-carrier protein] + NADP ⇌ Acetoacetyl-ACP + NADPH in the cytosol. (3R)-3-Hydroxybutanoyl-[acyl-carrier protein]:NADP+ oxidoreductase (EC 1.1.1.100, 2.3.1.85, 2.3.1.86), encoded by ttn:TTX_0792 or vrm:44547418_00720.
- Decanoyl-ACP + Malonyl-acyl-carrierprotein- ⇌ CO2 + 3-oxododecanoyl-acp + ACP in the cytosol. 3-oxo-dodecanoyl-[acyl-carrier protein] synthase (EC 2.3.1.179, 2.3.1.180, 2.3.1.41), encoded by vrm:44547418_00723.
- D-3-Hydroxydodecanoyl-[acp] + NADP ⇌ 3-oxododecanoyl-acp + NADPH in the cytosol. 3-Oxo-Dodecanoyl-[Acyl-Carrier Protein] Reductase (EC 1.1.1.100, 2.3.1.85, 2.3.1.86), encoded by ttn:TTX_0792 or vrm:44547418_00720.
- H+ + hexadecanoyl-acp + Malonyl-acyl-carrierprotein- ⇌ 3-Oxostearoyl-[acp] + CO2 + ACP in the cytosol. 3-Oxoacyl-[Acyl-Carrier-Protein] Synthase Homolog (EC 2.3.1.-, 2.3.1.179, 2.3.1.41), encoded by vrm:44547418_00723.
- H+ + Malonyl-CoA + ACP ⇌ CoA + Malonyl-acyl-carrierprotein- in the cytosol. FabD (EC 2.3.1.39, 2.3.1.85, 2.3.1.86), encoded by vrm:44547418_00719.

Genes: vrm:44547418_00718, vrm:44547418_00711, bgm:CAL15_20670, vrm:44547418_00673, vdn:NCTC11831_01555, ttn:TTX_0792, vrm:44547418_00720, vrm:44547418_00723, vrm:44547418_00719, vrm:44547418_00556

Subsystem: Fatty acid biosynthesis